Pentose phosphate pathway in Methanobacterium sp. (strain AL-21)
Subsystem of Path2Models BMID000000141961, a genome-scale metabolic model of Methanobacterium sp. (strain AL-21). It holds 15 reactions and 20 genes.
The model assigns no subsystems; reactions are grouped by the KEGG pathway of their KEGG reaction, so a group may be only a fragment of its pathway. Arrows are two-way because the pipeline did not curate directions.

reaction | equation | compartment | EC | gene rule | PMID
D-fructose-1,6-bisphosphate D-glyceraldehyde-3-phosphate-lyase (glycerone-phosphate-forming) | D-fructofuranose 1,6-bisphosphate(4-) <=> D-glyceraldehyde 3-phosphate + glycerone phosphate | intracellular | 4.1.2.13 | Metbo_0582 or Metbo_1361 or MetaCyc_GI5U_1390_MONOMER | -
2-deoxy-D-ribose-5-phosphate acetaldehyde-lyase (D-glyceraldehyde-3-phosphate-forming) | D-glyceraldehyde 3-phosphate + acetaldehyde <=> 2-deoxy-D-ribofuranose 5-phosphate(2-) | intracellular | 4.1.2.4 | Metbo_1927 or MetaCyc_GI5U_1963_MONOMER | -
R02750 | H(+) + 2-deoxy-D-ribofuranose 5-phosphate(2-) + ADP <=> ATP + Deoxyribose | intracellular | 2.7.1.15 | Metbo_0658 or Metbo_1271 | -
D-Fructose-1,6-bisphosphate 1-phosphohydrolase | H2O + D-fructofuranose 1,6-bisphosphate(4-) <=> beta-D-fructofuranose 6-phosphate(2-) + phosphate | intracellular | 3.1.3.11 | Metbo_0582 | -
D-arabino-hex-3-ulose-6-phosphate isomerase | beta-D-fructofuranose 6-phosphate(2-) <=> D-arabino-hex-3-ulose 6-phosphate(2-) | intracellular | 5.3.1.27 | Metbo_0617 or Metbo_2522 or MetaCyc_GI5U_640_MONOMER or MetaCyc_GI5U_2574_MONOMER | -
D-arabino-hex-3-ulose-6-phosphate formaldehyde-lyase (D-ribulose-5-phosphate-forming) | D-ribulose 5-phosphate(2-) + formaldehyde <=> D-arabino-hex-3-ulose 6-phosphate(2-) | intracellular | 4.1.2.-, 4.1.2.43 | Metbo_0071 or Metbo_2333 or MetaCyc_GI5U_72_MONOMER | -
ATP:D-fructose-6-phosphate 1-phosphotransferase | H(+) + D-fructofuranose 1,6-bisphosphate(4-) + ADP <=> ATP + beta-D-fructofuranose 6-phosphate(2-) | intracellular | 2.7.1.11 | Metbo_0582 | -
ADP:D-fructose-6-phosphate 1-phosphotransferase | H(+) + AMP + D-fructofuranose 1,6-bisphosphate(4-) <=> ADP + beta-D-fructofuranose 6-phosphate(2-) | intracellular | 2.7.1.146 | Metbo_0582 | -
ATP:D-ribose-5-phosphate diphosphotransferase | H(+) + AMP + 5-phosphoribosyl diphosphate <=> ATP + D-ribose 5-phosphate | intracellular | 2.7.6.1 | Metbo_2203 or MetaCyc_GI5U_2245_MONOMER | -
ATP:D-ribose 5-phosphotransferase | H(+) + ADP + D-ribose 5-phosphate <=> ATP + beta-D-ribose | intracellular | 2.7.1.15 | Metbo_0658 or Metbo_1271 | -
D-ribose-5-phosphate aldose-ketose-isomerase | D-ribulose 5-phosphate(2-) <=> D-ribose 5-phosphate | intracellular | 5.3.1.20, 5.3.1.6 | Metbo_1018 or MetaCyc_GI5U_1045_MONOMER | -
D-Ribose 1,5-phosphomutase | alpha-D-ribose 1-phosphate(2-) <=> D-ribose 5-phosphate | intracellular | 5.4.2.2, 5.4.2.7 | Metbo_2461 | -
D-Glucono-1,5-lactone lactonohydrolase | H2O + D-glucono-1,5-lactone <=> H(+) + D-gluconate | intracellular | 3.1.1.17 | - | -
alpha-D-Glucose 6-phosphate ketol-isomerase | alpha-D-glucose 6-phosphate(2-) <=> beta-D-glucose 6-phosphate(2-) | intracellular | 5.1.3.15, 5.3.1.9 | - | -
ATP:(R)-glycerate 2-phosphotransferase | H(+) + 2-phospho-D-glycerate + ADP <=> D-glycerate + ATP | intracellular | 2.7.1.165, 2.7.1.31 | MetaCyc_GI5U_728_MONOMER | -